pyrimidine conversions in an organism or community that the file does not name
Subsystem of Blochmannia floridanus SEED model (ModelSEED/ProjectNotebooks), a genome-scale metabolic model of an organism or community that the file does not name. It holds 16 reactions and 8 genes.

1. ATP:CMP phosphotransferase (rxn00364), EC 2.7.4.14
   ATP + CMP <=> ADP + CDP  (cytosol)
   Genes: peg.361

2. ATP:nucleoside-diphosphate phosphatransferase (rxn00409), EC 2.7.4.6
   ATP + CDP <=> ADP + CTP  (cytosol)
   Genes: peg.503

3. UTP:ammonia ligase(ADP-forming) (rxn00410), EC 6.3.4.2
   ATP + NH3 + UTP <=> ADP + Phosphate + CTP + 2 H+  (cytosol)
   Genes: peg.149

4. ATP:nucleoside-diphosphate phosphatransferase (rxn00515), EC 2.7.4.6
   ATP + IDP <=> ADP + ITP  (cytosol)
   Genes: peg.503

5. Uridine:orthophosphate ribosyltransferase (rxn01366), EC 2.4.2.3
   Phosphate + H+ + Uridine <=> Uracil + Ribose 1-phosphate  (cytosol)
   Genes: peg.583

6. UMP:pyrophosphate phosphoribosyltransferase (rxn00711), EC 2.4.2.9
   Uracil + PRPP => PPi + UMP  (cytosol)
   Genes: peg.490

7. ATP:thymidine 5'-phosphotransferase (rxn01143), EC 2.7.1.21
   ATP + Thymidine <=> ADP + dTMP  (cytosol)
   Genes: peg.410

8. ATP:dTMP phosphotransferase (rxn01513), EC 2.7.4.9
   ATP + dTMP <=> ADP + dTDP  (cytosol)
   Genes: peg.381

9. ATP:nucleoside-diphosphate phosphatransferase (rxn01512), EC 2.7.4.6
   ATP + dTDP <=> ADP + TTP  (cytosol)
   Genes: peg.503

10. TRDR (rxn05289), EC 1.8.1.9
   NADPH + H+ + trdox <=> NADP + trdrd  (cytosol)
   Genes: peg.367

11. ATP:CMP phosphotransferase (rxn01219), EC 2.7.4.14
   ATP + dCMP <=> ADP + dCDP  (cytosol)
   Genes: peg.361

12. ATP:nucleoside-diphosphate phosphatransferase (rxn01673), EC 2.7.4.6
   ATP + dCDP <=> ADP + dCTP  (cytosol)
   Genes: peg.503

13. ATP:nucleoside-diphosphate phosphatransferase (rxn01678), EC 2.7.4.6
   ATP + dUDP <=> ADP + dUTP  (cytosol)
   Genes: peg.503

14. ATP:deoxyuridine 5'-phosphotransferase (rxn01518), EC 2.7.1.21
   ATP + Deoxyuridine <=> ADP + dUMP  (cytosol)
   Genes: peg.410

15. ATP:nucleoside-diphosphate phosphatransferase (rxn00117), EC 2.7.4.6
   ATP + UDP <=> ADP + UTP  (cytosol)
   Genes: peg.503

16. UTP:ammonia ligase(ADP-forming) (rxn00412), EC 6.3.4.2
   H2O + ATP + L-Glutamine + UTP => ADP + Phosphate + L-Glutamate + CTP + 2 H+  (cytosol)
   Genes: peg.149